One subsystem of AGORA2 Bacillus cereus G9842, a genome-scale metabolic model of Bacillus cereus G9842, version 2.01: 42 reactions and 42 genes.

reaction | equation | compartment | EC | gene rule | PMID
(S)-2-methylbutanoyl-CoA:enzyme N6-(dihydrolipoyl)lysine S-(2-methylbutanoyl)transferase | 2-methylbutanoyl-CoA(4-) + dihydrolipoamide <=> S-(2-Methylbutanoyl)-dihydrolipoamide + CoA | cytosol | 2.3.1.168 | 6666666.58845.peg.4194 | -
3-methylbutanoyl-CoA:enzyme N6-(dihydrolipoyl)lysine | dihydrolipoamide + Isovaleryl-CoA <=> S-(2-Methylbutanoyl)-dihydrolipoamide + CoA | cytosol | 2.3.1.168 | 6666666.58845.peg.4194 | -
LPAMMBT2 | 2-Methyl-1-hydroxybutyl-TPP + lipoamide <=> S-(2-Methylbutanoyl)-dihydrolipoamide + Thiamine diphosphate | cytosol | 1.2.4.4 | 6666666.58845.peg.4196 and 6666666.58845.peg.4195 | -
Branched-chain alpha-keto acid dehydrogenase, E1 component, beta subunit (EC 1.2.4.4) | 3-methyl-2-oxobutanoate + H+ + Thiamine diphosphate => 2-Methyl-1-hydroxypropyl-TPP + CO2 | cytosol | 1.2.4.4 | 6666666.58845.peg.4196 and 6666666.58845.peg.4195 | -
LPAMMPT | 2-Methyl-1-hydroxypropyl-TPP + lipoamide <=> S-(2-Methylpropanoyl)-dihydrolipoamide + Thiamine diphosphate | cytosol | 1.2.4.4 | 6666666.58845.peg.4196 and 6666666.58845.peg.4195 | -
2-methylpropanoyl-coa[c]:enzyme N6-(dihydrolipoyl)lysine | dihydrolipoamide + isobutyryl-CoA(4-) <=> S-(2-Methylpropanoyl)-dihydrolipoamide + CoA | cytosol | 2.3.1.168 | 6666666.58845.peg.4194 | -
3 methyl 2 oxopentanoate decarboxylase | 3-methyl-2-oxopentanoate + H+ + Thiamine diphosphate => 2-Methyl-1-hydroxybutyl-TPP + CO2 | cytosol | 1.2.4.4 | 6666666.58845.peg.4196 and 6666666.58845.peg.4195 | -
4-methyl-2-oxopentanoate decarboxylase | 4-methyl-2-oxopentanoate + H+ + Thiamine diphosphate => 3-Methyl-1-hydroxybutyl-TPP + CO2 | cytosol | 1.2.4.4 | 6666666.58845.peg.4196 and 6666666.58845.peg.4195 | -
LPAMMBT | 3-Methyl-1-hydroxybutyl-TPP + lipoamide <=> S-(3-Methylbutanoyl)-dihydrolipoamide + Thiamine diphosphate | cytosol | 1.2.4.4 | 6666666.58845.peg.4196 and 6666666.58845.peg.4195 | -
(S)-2-Aceto-2-hydroxybutanoate pyruvate-lyase (carboxylating) | 2-Oxobutanoate + Hydroxy ethyl Thiamin diphosphate <=> (S)-2-Aceto-2-hydroxybutanoate + Thiamine diphosphate | cytosol | 2.2.1.6 | 405531.7.1297_6.peg or 405531.7.1298_7.peg or 405531.7.1691_6.peg or 405531.7.1692_7.peg | -
(S)-2-Aceto-2-hydroxybutanoate isomerase | (S)-2-Aceto-2-hydroxybutanoate <=> (R)-3-Hydroxy-3-methyl-2-oxopentanoate | cytosol | 1.1.1.86, 5.4.99.3 | 6666666.58845.peg.1696 or 6666666.58845.peg.1301 | -
(R)-2,3-Dihydroxy-3-methylpentanoate:NADP+ oxidoreductase | (R)-2,3-Dihydroxy-3-methylpentanoate + NADP+ <=> (R)-3-Hydroxy-3-methyl-2-oxopentanoate + H+ + NADPH | cytosol | 1.1.1.86 | 6666666.58845.peg.1696 or 6666666.58845.peg.1301 | -
ketol-acid reductoisomerase (2-Acetolactate) | (S)-2-Aceto-2-hydroxybutanoate + H+ + NADPH <=> (R)-2,3-Dihydroxy-3-methylpentanoate + NADP+ | cytosol | 1.1.1.86 | 405531.7.1299.peg or 405531.7.1693.peg | -
Dihydroxy-acid dehydratase (2,3-dihydroxy-3-methylpentanoate) | (R)-2,3-Dihydroxy-3-methylpentanoate => 3-methyl-2-oxopentanoate + H2O | cytosol | 4.2.1.9 | 405531.7.1694.peg | -
Isoleucine Transaminase | 2-Oxoglutarate + L-isoleucine <=> 3-methyl-2-oxopentanoate + L-glutamate | cytosol | 2.6.1.42 | 405531.7.1296_18.peg or 405531.7.1690_18.peg | -
Leucine Transaminase | 2-Oxoglutarate + L-leucine <=> 4-methyl-2-oxopentanoate + L-glutamate | cytosol | 2.6.1.42, 2.6.1.6, 2.6.1.67 | 405531.7.1296_18.peg or 405531.7.1690_18.peg | -
Valine Transaminase | 2-Oxoglutarate + L-valine <=> 3-methyl-2-oxobutanoate + L-glutamate | cytosol | 2.6.1.42, 2.6.1.6 | 405531.7.1296_18.peg or 405531.7.1690_18.peg | -
3-methyl-2-oxobutanoate synthase | 3-Carboxy-3-hydroxy-4-methylpentanoate + CoA + H+ <=> 3-methyl-2-oxobutanoate + Acetyl-CoA + H2O | cytosol | 2.3.3.13, 4.1.3.12 | 405531.7.1300.peg | -
pyruvatethiamin diphosphate acetaldehydetransferase | H+ + Pyruvate + Thiamine diphosphate => CO2 + Hydroxy ethyl Thiamin diphosphate | cytosol | 2.2.1.6 | (6666666.58845.peg.1299 and 6666666.58845.peg.1300) or (6666666.58845.peg.1694 and 6666666.58845.peg.1695) | -
2-Acetolactate pyruvate-lyase (carboxylating) | (S)-2-Acetolactate + Thiamine diphosphate <=> Hydroxy ethyl Thiamin diphosphate + Pyruvate | cytosol | 2.2.1.6 | 405531.7.1297_6.peg or 405531.7.1298_7.peg or 405531.7.1691_6.peg or 405531.7.1692_7.peg | -
Lipoamide synthase | S-Acetyldihydrolipoamide + Thiamine diphosphate => Hydroxy ethyl Thiamin diphosphate + lipoamide | cytosol | 1.2.4.1 | 6666666.58845.peg.3997 and 6666666.58845.peg.3998 | -
3-hydroxyisobutyryl-CoA hydrolase | (S)-3-Hydroxyisobutyryl-CoA + H2O => 3-hydroxy-2-methylpropanoate + CoA + H+ | cytosol | 3.1.2.4 | 6666666.58845.peg.2182 | -
3 hydroxyisobutyrate dehydrogenase | 3-hydroxy-2-methylpropanoate + NAD+ => 2-methyl-3-oxopropanoate + H+ + NADH | cytosol | 1.1.1.31 | 6666666.58845.peg.2179 or 6666666.58845.peg.5033 | -
methylmalonate-semialdehyde dehydrogenase | 2-methyl-3-oxopropanoate + CoA + NAD+ => CO2 + NADH + Propanoyl-CoA | cytosol | 1.2.1.27 | 6666666.58845.peg.2180 | -
(S)-2-methylbutanoyl-CoA:oxygen 2,3-oxidoreductase | 2 2-methylbutanoyl-CoA(4-) + O2 => 2 2-methylcrotonoyl-CoA(4-) + 2 H2O | cytosol | 1.3.8.1 | 6666666.58845.peg.5031 or (6666666.58845.peg.5349 or 6666666.58845.peg.2178 or 6666666.58845.peg.3032 or 6666666.58845.peg.5348) | -
3-Methylbutanoyl-CoA:(acceptor) 2,3-oxidoreductase | FAD + Isovaleryl-CoA <=> 3-methylbut-2-enoyl-CoA(4-) + FADH2 | cytosol | 1.3.8.4 | 6666666.58845.peg.2369 | -
Methylcrotonyl-CoA carboxylase | 3-methylbut-2-enoyl-CoA(4-) + ATP + Bicarbonate <=> trans-3-methylglutaconyl-CoA(5-) + ADP + H+ + phosphate | cytosol | 6.4.1.4 | 6666666.58845.peg.2374 and 6666666.58845.peg.2370 | -
(S)-3-Hydroxy-3-methylglutaryl-CoA hydro-lyase | Hydroxymethylglutaryl-CoA <=> trans-3-methylglutaconyl-CoA(5-) + H2O | cytosol | 4.2.1.18 | 6666666.58845.peg.2373 | -
acyl-CoA dehydrogenase (Isobutiryl-CoA) | 2 isobutyryl-CoA(4-) + O2 => 2 2-Methylprop-2-enoyl-CoA + 2 H2O | cytosol | 1.3.8.1 | 6666666.58845.peg.5349 or 6666666.58845.peg.2178 or 6666666.58845.peg.3032 or 6666666.58845.peg.5348 | -
dihydroxy-acid dehydratase (2,3-dihydroxy-3-methylbutanoate) | (R)-2,3-Dihydroxy-3-methylbutanoate => 3-methyl-2-oxobutanoate + H2O | cytosol | 4.2.1.9 | 405531.7.1694.peg | -
(2R,3S)-3-methylmalate:NAD+ oxidoreductase | D-erythro-3-Methylmalate + NAD+ => 2-Oxobutanoate + CO2 + NADH | cytosol | - | 405531.7.1301.peg | -
3-isopropylmalate dehydrogenase (EC 1.1.1.85) | 3-Carboxy-2-hydroxy-4-methylpentanoate + NAD+ <=> 3-Carboxy-4-methyl-2-oxopentanoate + H+ + NADH | cytosol | 1.1.1.85 | 405531.7.1301.peg | -
2-Oxo-4-methyl-3-carboxypentanoate decarboxylation | 3-Carboxy-4-methyl-2-oxopentanoate + H+ => 4-methyl-2-oxopentanoate + CO2 | cytosol | 1.1.1.85 | - | -
3-isopropylmalate dehydratase | 3-Carboxy-2-hydroxy-4-methylpentanoate <=> 2-Isopropylmaleate + H2O | cytosol | 4.2.1.33 | 405531.7.1302_15.peg or 405531.7.1303_16.peg | -
2-isopropylmalate hydratase | 2-Isopropylmaleate + H2O <=> 3-Carboxy-3-hydroxy-4-methylpentanoate | cytosol | 4.2.1.33 | 405531.7.1302_15.peg or 405531.7.1303_16.peg | -
ketol-acid reductoisomerase (2,3-dihydroxy-3-methylbutanoate) | (R)-2,3-Dihydroxy-3-methylbutanoate + NADP+ <=> (S)-2-Acetolactate + H+ + NADPH | cytosol | 1.1.1.86 | 405531.7.1299.peg or 405531.7.1693.peg | -
(S)-2-Acetolactate isomerase | (S)-2-Acetolactate <=> 2-Oxo-3-hydroxyisovalerate | cytosol | 5.4.99.3, 1.1.1.86 | 405531.7.1299.peg or 405531.7.1693.peg | -
ketol-acid reductoisomerase (2,3-dihydroxy-3-methylbutanoate) | (R)-2,3-Dihydroxy-3-methylbutanoate + NADP+ <=> 2-Oxo-3-hydroxyisovalerate + H+ + NADPH | cytosol | 1.1.1.86 | 405531.7.1299.peg or 405531.7.1693.peg | -
L-leucine:NAD+ oxidoreductase(deaminating) irreversible | H2O + L-leucine + NAD+ => 4-methyl-2-oxopentanoate + H+ + NADH + Ammonium | cytosol | - | 6666666.58845.peg.4199 | -
ile-L[c]:nad[c]+ oxidoreductase(deaminating) irreversible | H2O + L-isoleucine + NAD+ => 3-methyl-2-oxopentanoate + H+ + NADH + Ammonium | cytosol | - | 6666666.58845.peg.4199 | -
2-Methylacetyl-CoA thiolase | 2-methylacetoacetyl-CoA(4-) + CoA => Acetyl-CoA + Propanoyl-CoA | cytosol | 2.3.1.16 | (6666666.58845.peg.4053 or 6666666.58845.peg.3587 or 6666666.58845.peg.5032) or 6666666.58845.peg.5351 | -
methylmalonate-semialdehyde dehydrogenase (malonic semialdehyde) | CoA + 3-oxopropanoate + NAD+ => Acetyl-CoA + CO2 + NADH | cytosol | 1.2.1.27 | 6666666.58845.peg.2180 | -

Genes: 6666666.58845.peg.1696, 6666666.58845.peg.1301, 6666666.58845.peg.4194, 6666666.58845.peg.2182, 6666666.58845.peg.4196, 6666666.58845.peg.4195, 405531.7.1300.peg, 405531.7.1297_6.peg, 405531.7.1298_7.peg, 405531.7.1691_6.peg, 405531.7.1692_7.peg, 6666666.58845.peg.1299, 6666666.58845.peg.1300, 6666666.58845.peg.1694, 6666666.58845.peg.1695, 6666666.58845.peg.5031, 6666666.58845.peg.5349, 6666666.58845.peg.2178, 6666666.58845.peg.3032, 6666666.58845.peg.5348, 6666666.58845.peg.2369, 405531.7.1299.peg, 405531.7.1693.peg, 405531.7.1694.peg, 6666666.58845.peg.2179, 6666666.58845.peg.5033, 405531.7.1296_18.peg, 405531.7.1690_18.peg, 405531.7.1301.peg, 405531.7.1302_15.peg, 405531.7.1303_16.peg, 6666666.58845.peg.4199, 6666666.58845.peg.3997, 6666666.58845.peg.3998, 6666666.58845.peg.4053, 6666666.58845.peg.3587, 6666666.58845.peg.5032, 6666666.58845.peg.5351, 6666666.58845.peg.2374, 6666666.58845.peg.2370, 6666666.58845.peg.2373, 6666666.58845.peg.2180

Subsystem: Valine, leucine, and isoleucine metabolism